One subsystem of Path2Models BMID000000141069, a genome-scale metabolic model of Salmonella enterica subsp. arizonae serovar 62:z4,z23:- str. RSK2980: 47 reactions and 89 genes.
The model assigns no subsystems; reactions are grouped by the KEGG pathway of their KEGG reaction, so a group may be only a fragment of its pathway. Arrows are two-way because the pipeline did not curate directions.

- D-fructofuranose 1,6-bisphosphate(4-) <-> D-glyceraldehyde 3-phosphate + glycerone phosphate in the intracellular. D-fructose-1,6-bisphosphate D-glyceraldehyde-3-phosphate-lyase (glycerone-phosphate-forming) (EC 4.1.2.13), encoded by SARI_00756 or SARI_04577 or MetaCyc_GH9O_692_MONOMER or MetaCyc_GH9O_880_MONOMER or MetaCyc_GH9O_3619_MONOMER or MetaCyc_GH9O_3816_MONOMER or MetaCyc_GH9O_4688_MONOMER or MetaCyc_GH9O_4971_MONOMER or MetaCyc_GH9O_5042_MONOMER.
- H(+) + NADH(2-) + 3-phosphonato-D-glyceroyl phosphate(4-) <-> D-glyceraldehyde 3-phosphate + NAD(+) + phosphate in the intracellular. D-glyceraldehyde-3-phosphate:NAD+ oxidoreductase (phosphorylating) (EC 1.2.1.12, 1.2.1.13, 1.2.1.59), encoded by SARI_01689 or SARI_01690 or MetaCyc_GH9O_3818_MONOMER.
- glycerone phosphate <-> D-glyceraldehyde 3-phosphate in the intracellular. D-glyceraldehyde-3-phosphate aldose-ketose-isomerase (EC 5.3.1.1), encoded by SARI_03576 or MetaCyc_GH9O_5045_MONOMER.
- H(+) + 3-phosphonato-D-glyceroyl phosphate(4-) + NADPH <-> NADP(+) + D-glyceraldehyde 3-phosphate + phosphate in the intracellular. D-glyceraldehyde-3-phosphate:NADP+ oxidoreductase (phosphorylating) (EC 1.2.1.13, 1.2.1.59), encoded by SARI_01689 or SARI_01690.
- H(+) + NADPH + acetaldehyde <-> ethanol + NADP(+) in the intracellular. Ethanol:NADP+ oxidoreductase (EC 1.1.1.1, 1.1.1.184, 1.1.1.191, 1.1.1.2, 1.1.1.21, 1.1.1.215, 1.1.1.263, 1.1.1.265, 1.1.1.283, 1.1.1.71, 1.1.1.72, 1.1.1.79, 1.1.1.91), encoded by SARI_00423 or SARI_01204 or SARI_01356 or SARI_01402 or SARI_03603 or SARI_03967.
- H(+) + NADH(2-) + acetaldehyde <-> ethanol + NAD(+) in the intracellular. ethanol:NAD+ oxidoreductase (EC 1.1.1.1, 1.1.1.6, 1.1.1.71, 1.1.1.78), encoded by SARI_01204 or SARI_01356 or SARI_01402 or SARI_03603 or SARI_03967 or SARI_00423 or MetaCyc_GH9O_1491_MONOMER or MetaCyc_GH9O_1728_MONOMER or MetaCyc_GH9O_2684_MONOMER.
- 2 H(+) + 2 ferrocytochrome c + acetaldehyde <-> 2 ferricytochrome c + ethanol in the intracellular. ethanol:cytochrome c oxidoreductase (EC 1.1.2.8), encoded by SARI_00423 or SARI_01204 or SARI_01356 or SARI_01402 or SARI_03603 or SARI_03967.
- 2 H(+) + 2 a reduced cytochrome cL + acetaldehyde <-> ethanol + 2 Cytochrome cL in the intracellular. ethanol:cytochrome c oxidoreductase (EC 1.1.2.7), encoded by SARI_00423 or SARI_01204 or SARI_01356 or SARI_01402 or SARI_03603 or SARI_03967.
- H(+) + NADH(2-) + Enzyme N6-(lipoyl)lysine <-> dihydrolipoylprotein + NAD(+) in the intracellular. enzyme N6-(dihydrolipoyl)lysine:NAD+ oxidoreductase (EC 1.8.1.4), encoded by SARI_02839 or SARI_02211 or SARI_02212 or SARI_02841 or SARI_02842.
- dihydrolipoylprotein + acetyl-CoA(4-) <-> CoA + [Dihydrolipoyllysine-residue acetyltransferase] S-acetyldihydrolipoyllysine in the intracellular. acetyl-CoA:enzyme N6-(dihydrolipoyl)lysine S-acetyltransferase (EC 2.3.1.12), encoded by SARI_02841 or SARI_02839 or SARI_02842.
- H(+) + [Dihydrolipoyllysine-residue acetyltransferase] S-acetyldihydrolipoyllysine + Thiamine diphosphate <-> 2-Hydroxyethyl-ThPP + Enzyme N6-(lipoyl)lysine in the intracellular. R03270 (EC 1.2.4.1), encoded by SARI_02842 or SARI_02839 or SARI_02841.
- H(+) + H(+) + pyruvate + Thiamine diphosphate <-> CO(2) + 2-Hydroxyethyl-ThPP in the intracellular. pyruvate:thiamin diphosphate acetaldehydetransferase (decarboxylating) (EC 1.2.4.1, 2.2.1.6, 4.1.1.1), encoded by SARI_02842 or SARI_02886 or SARI_02887 or SARI_03750 or SARI_03751 or SARI_03853 or SARI_03854 or SARI_02839 or SARI_02841 or MetaCyc_GH9O_188_MONOMER or MetaCyc_GH9O_2586_MONOMER.
- CO(2) + ADP + phosphoenolpyruvate <-> ATP + oxaloacetate in the intracellular. ATP:oxaloacetate carboxy-lyase (transphosphorylating;phosphoenolpyruvate-forming) (EC 4.1.1.49), encoded by SARI_04115 or SARI_03545 or MetaCyc_GH9O_4345_MONOMER or MetaCyc_GH9O_5094_MONOMER.
- H(+) + oxaloacetate + GTP <-> CO(2) + GDP(2-) + phosphoenolpyruvate in the intracellular. GTP:oxaloacetate carboxy-lyase (adding GTP;phosphoenolpyruvate-forming) (EC 4.1.1.32), encoded by SARI_03545 or SARI_04115 or MetaCyc_GH9O_4345_MONOMER or MetaCyc_GH9O_5094_MONOMER.
- H(+) + CO(2) + reduced ferredoxin + acetyl-CoA(4-) <-> CoA + oxidized ferredoxin + pyruvate in the intracellular. pyruvate:ferredoxin 2-oxidoreductase (CoA-acetylating) (EC 1.2.7.-, 1.2.7.1), encoded by SARI_01990 or SARI_02080 or SARI_02839 or SARI_02841 or SARI_02842 or SARI_04378 or SARI_01334.
- pyruvate + ATP <-> H(+) + ADP + phosphoenolpyruvate in the intracellular. ATP:pyruvate 2-O-phosphotransferase (EC 2.7.1.40), encoded by SARI_01058 or SARI_01602 or SARI_00351 or SARI_01619 or MetaCyc_GH9O_1276_MONOMER or MetaCyc_GH9O_1948_MONOMER.
- H2O + phosphoenolpyruvate <-> 2-phospho-D-glycerate in the intracellular. 2-phospho-D-glycerate hydro-lyase (phosphoenolpyruvate-forming) (EC 4.2.1.11), encoded by SARI_00009 or MetaCyc_GH9O_3656_MONOMER.
- 3-phospho-D-glycerate <-> 2-phospho-D-glycerate in the intracellular. 2-Phospho-D-glycerate 2,3-phosphomutase (EC 5.4.2.1, 5.4.2.4), encoded by SARI_02174 or SARI_02998 or SARI_03937 or MetaCyc_GH9O_2747_MONOMER or MetaCyc_GH9O_4590_MONOMER or MetaCyc_GH9O_5752_MONOMER.
- H(+) + CO(2) + phosphoenolpyruvate + IDP <-> ITP(3-) + oxaloacetate in the intracellular. ITP:oxaloacetate carboxy-lyase (adding ITP; phosphoenolpyruvate-forming) (EC 4.1.1.32, 4.1.1.49), encoded by SARI_03545 or SARI_04115.
- H(+) + NADH(2-) + pyruvate <-> (S)-lactate + NAD(+) in the intracellular. (S)-Lactate:NAD+ oxidoreductase (EC 1.1.1.27), encoded by SARI_03948 or MetaCyc_GH9O_4579_MONOMER.
- H2O + acetaldehyde + NAD(+) <-> 2 H(+) + NADH(2-) + acetate in the intracellular. Acetaldehyde:NAD+ oxidoreductase (EC 1.17.1.4, 1.2.1.18, 1.2.1.19, 1.2.1.21, 1.2.1.22, 1.2.1.24, 1.2.1.28, 1.2.1.3, 1.2.1.31, 1.2.1.32, 1.2.1.36, 1.2.1.39, 1.2.1.41, 1.2.1.46, 1.2.1.47, 1.2.1.48, 1.2.1.5, 1.2.1.69, 1.2.1.8, 1.5.1.12), no gene assigned.
- diphosphate(3-) + AMP + acetyl-CoA(4-) <-> CoA + acetate + ATP in the intracellular. Acetate:CoA ligase (AMP-forming) (EC 6.2.1.1), encoded by SARI_03400 or MetaCyc_GH9O_5259_MONOMER.
- CoA + acetate + ATP <-> acetyl-CoA(4-) + ADP + phosphate in the intracellular. Acetate:CoA ligase (ADP-forming) (EC 6.2.1.13), encoded by SARI_03400 or MetaCyc_GH9O_5259_MONOMER.
- H(+) + D-fructofuranose 1,6-bisphosphate(4-) + ADP <-> ATP + beta-D-fructofuranose 6-phosphate(2-) in the intracellular. ATP:D-fructose-6-phosphate 1-phosphotransferase (EC 2.7.1.11), encoded by SARI_01650 or SARI_03581 or SARI_03213 or SARI_03572 or MetaCyc_GH9O_2011_MONOMER or MetaCyc_GH9O_5024_MONOMER.
- H2O + D-fructofuranose 1,6-bisphosphate(4-) <-> beta-D-fructofuranose 6-phosphate(2-) + phosphate in the intracellular. D-Fructose-1,6-bisphosphate 1-phosphohydrolase (EC 3.1.3.11), encoded by SARI_03213 or SARI_03572 or SARI_01650 or SARI_03581 or MetaCyc_GH9O_5050_MONOMER or MetaCyc_GH9O_5545_MONOMER.
- beta-D-fructofuranose 6-phosphate(2-) <-> alpha-D-glucose 6-phosphate(2-) in the intracellular. alpha-D-Glucose 6-phosphate ketol-isomerase (EC 5.3.1.9), encoded by SARI_03461 or MetaCyc_GH9O_5189_MONOMER.
- 2 H(+) + alpha-D-glucose 6-phosphate(2-) + Protein histidine <-> D-glucopyranose + Protein N(pi)-phospho-L-histidine in the intracellular. Protein-N(pai)-phosphohistidine:sugar N(pai)-phosphotransferase (EC 2.7.1.69), encoded by SARI_00454 or SARI_01514 or SARI_01788 or SARI_03958.
- 2 H(+) + arbutin 6-phosphate + Protein histidine <-> hydroquinone O-beta-D-glucopyranoside + Protein N(pi)-phospho-L-histidine in the intracellular. Protein-N(pai)-phosphohistidine:sugar N(pai)-phosphotransferase (EC 2.7.1.69), encoded by SARI_00454.
- 2 H(+) + salicin-6-phosphate + Protein histidine <-> salicin + Protein N(pi)-phospho-L-histidine in the intracellular. Protein-N(pai)-phosphohistidine:sugar N(pai)-phosphotransferase (EC 2.7.1.69), encoded by SARI_00454.
- alpha-D-glucose 6-phosphate(2-) <-> alpha-D-glucose 1-phosphate(2-) in the intracellular. alpha-D-Glucose 1-phosphate 1,6-phosphomutase (EC 5.4.2.10, 5.4.2.2, 5.4.2.5, 5.4.2.6, 5.4.2.8), encoded by SARI_02243 or MetaCyc_GH9O_2836_MONOMER.
- H2O + alpha-D-glucose 1-phosphate(2-) <-> phosphate + alpha-D-glucose in the intracellular. alpha-D-glucose-1-phosphate phosphohydrolase (EC 3.1.3.10), encoded by SARI_01883.
- beta-D-glucose <-> alpha-D-glucose in the intracellular. D-glucose 1-epimerase (EC 5.1.3.3), encoded by SARI_02169 or MetaCyc_GH9O_2745_MONOMER.
- H(+) + alpha-D-glucose 6-phosphate(2-) + ADP <-> ATP + alpha-D-glucose in the intracellular. ATP:alpha-D-glucose 6-phosphotransferase (EC 2.7.1.1, 2.7.1.2), encoded by SARI_00481.
- H2O + alpha-D-glucose 6-phosphate(2-) <-> phosphate + alpha-D-glucose in the intracellular. alpha-D-Glucose 6-phosphate phosphohydrolase (EC 3.1.3.9), encoded by SARI_00481.
- an oligophosphate + alpha-D-glucose <-> an oligophosphate + alpha-D-glucose 6-phosphate(2-) in the intracellular. Polyphosphate:D-glucose 6-phosphotransferase (EC 2.7.1.63), encoded by SARI_00481.
- beta-D-glucose + an oligophosphate <-> an oligophosphate + beta-D-glucose 6-phosphate(2-) in the intracellular. Polyphosphate:D-glucose 6-phosphotransferase (EC 2.7.1.63), encoded by SARI_00481.
- beta-D-fructofuranose 6-phosphate(2-) <-> beta-D-glucose 6-phosphate(2-) in the intracellular. D-glucose-6-phosphate aldose-ketose-isomerase (EC 5.3.1.9), encoded by SARI_03461 or MetaCyc_GH9O_5189_MONOMER.
- H(+) + beta-D-glucose 6-phosphate(2-) + ADP <-> beta-D-glucose + ATP in the intracellular. ATP:beta-D-glucose 6-phosphotransferase (EC 2.7.1.1, 2.7.1.2), encoded by SARI_00481 or MetaCyc_GH9O_555_MONOMER.
- H(+) + AMP + beta-D-glucose 6-phosphate(2-) <-> beta-D-glucose + ADP in the intracellular. ADP:D-glucose 6-phosphotransferase (EC 2.7.1.147), encoded by SARI_00481.
- alpha-D-glucose 6-phosphate(2-) <-> beta-D-glucose 6-phosphate(2-) in the intracellular. alpha-D-Glucose 6-phosphate ketol-isomerase (EC 5.1.3.15, 5.3.1.9), encoded by SARI_03461 or SARI_01691.
- H2O + arbutin 6-phosphate <-> hydroquinone + beta-D-glucose 6-phosphate(2-) in the intracellular. Arbutin 6-phosphate glucohydrolase (EC 3.2.1.86), encoded by SARI_01662 or SARI_02171 or SARI_04599.
- H2O + salicin-6-phosphate <-> salicyl alcohol + beta-D-glucose 6-phosphate(2-) in the intracellular. Salicin 6-phosphate glucohydrolase (EC 3.2.1.86), encoded by SARI_01662 or SARI_02171 or SARI_04599.
- H(+) + AMP + alpha-D-glucose 6-phosphate(2-) <-> ADP + alpha-D-glucose in the intracellular. ADP:D-glucose 6-phosphotransferase (EC 2.7.1.147), encoded by SARI_00481.
- alpha-D-glucose 1,6-bisphosphate(4-) + alpha-D-glucose <-> 2 alpha-D-glucose 1-phosphate(2-) in the intracellular. D-Glucose-1-phosphate:D-glucose-1-phosphate 6-phosphotransferase (EC 2.7.1.41), encoded by SARI_01883.
- H(+) + AMP + D-fructofuranose 1,6-bisphosphate(4-) <-> ADP + beta-D-fructofuranose 6-phosphate(2-) in the intracellular. ADP:D-fructose-6-phosphate 1-phosphotransferase (EC 2.7.1.146), encoded by SARI_01650 or SARI_03213 or SARI_03572 or SARI_03581.
- H(+) + 2,3-bisphosphonato-D-glycerate(5-) <-> 3-phosphonato-D-glyceroyl phosphate(4-) in the intracellular. 3-phospho-D-glycerate 1,2-phosphomutase (EC 5.4.2.1, 5.4.2.4), encoded by MetaCyc_GH9O_2747_MONOMER or MetaCyc_GH9O_4590_MONOMER.
- 3-phosphonato-D-glyceroyl phosphate(4-) + ADP <-> 3-phospho-D-glycerate + ATP in the intracellular. ATP:3-phospho-D-glycerate 1-phosphotransferase (EC 2.7.2.3), encoded by SARI_04576 or MetaCyc_GH9O_3817_MONOMER.

Subsystem: Glycolysis / Gluconeogenesis